phaeogem Ectocarpus sp3 FEMALE: dicranin biosynthesis
Organism: Ectocarpus
4 reactions and 4 genes.

1. RXN-11680
   a [glycerolipid]-linoleate + dioxygen + 2 a ferrocytochrome b5 + 2 H+ => a [glycerolipid]-γ-linolenate + 2 a ferricytochrome b5 + 2 H2O  (cytosol)
   Genes: (Ecto_sp3_F_contig1739_4787_1) or (Ecto_sp3_F_contig154_3762_1) or (Ecto_sp3_F_contig25470_7671_1) or (Ecto_sp3_F_contig30862_9030_1 and Ecto_sp3_F_contig25470_7671_1) or (Ecto_sp3_F_contig30862_9030_1)

2. RXN-11681
   a [glycerolipid]-γ-linolenate + dioxygen + 2 a ferrocytochrome b5 + 2 H+ => 2 a ferricytochrome b5 + a [glycerolipid]-((9Z,12Z)-octadecadien-6-ynoate + 2 H2O  (cytosol)
   Genes: (Ecto_sp3_F_contig1739_4787_1) or (Ecto_sp3_F_contig25470_7671_1) or (Ecto_sp3_F_contig154_3762_1) or (Ecto_sp3_F_contig30862_9030_1) or (Ecto_sp3_F_contig30862_9030_1 and Ecto_sp3_F_contig25470_7671_1)

3. α-linolenate Δ6-desaturase (RXN-8347)
   a [glycerolipid]-α-linolenate + dioxygen + 2 a ferrocytochrome b5 + 2 H+ => a [glycerolipid]-stearidonate + 2 a ferricytochrome b5 + 2 H2O  (cytosol)
   Genes: (Ecto_sp3_F_contig30862_9030_1 and Ecto_sp3_F_contig25470_7671_1) or (Ecto_sp3_F_contig154_3762_1) or (Ecto_sp3_F_contig25470_7671_1) or (Ecto_sp3_F_contig1739_4787_1) or (Ecto_sp3_F_contig30862_9030_1)

4. RXN-11682
   a [glycerolipid]-stearidonate + 2 a ferrocytochrome b5 + dioxygen + 2 H+ => a [glycerolipid]-dicranin + 2 a ferricytochrome b5 + 2 H2O  (cytosol)
   Genes: (Ecto_sp3_F_contig154_3762_1) or (Ecto_sp3_F_contig1739_4787_1) or (Ecto_sp3_F_contig25470_7671_1) or (Ecto_sp3_F_contig30862_9030_1) or (Ecto_sp3_F_contig30862_9030_1 and Ecto_sp3_F_contig25470_7671_1)

Genes: Ecto_sp3_F_contig1739_4787_1, Ecto_sp3_F_contig154_3762_1, Ecto_sp3_F_contig25470_7671_1, Ecto_sp3_F_contig30862_9030_1